One subsystem of CG (cumbof/muODE), a genome-scale metabolic model of an organism or community that the file does not name: 15 reactions and 8 genes.

1. 4-hydroxybenzaldehyde:NAD+ oxidoreductase, EC 1.2.1.64
   H2O + NAD + p-Hydroxybenzaldehyde ⇌ 2 H+ + NADH + 4-Hydroxybenzoate  (cytosol)
   Genes: CP102272_1_873
   KEGG R01293; MetaNetX MNXR105209

2. Aromatic alcohol:NAD+ oxidoreductase, EC 1.1.1.90
   NAD + Phenylcarbinol ⇌ H+ + NADH + Benzaldehyde  (cytosol)
   Genes: CP102272_1_874
   KEGG R01487, R01763; MetaNetX MNXR96362

3. Benzaldehyde:NAD+ oxidoreductase, EC 1.2.1.28
   H2O + NAD + Benzaldehyde ⇌ 2 H+ + NADH + Benzoate  (cytosol)
   Genes: CP102272_1_873
   KEGG R01419, R01486; MetaNetX MNXR96365

4. cyclohexanol:NAD+ oxidoreductase, EC 1.1.1.90
   H+ + NADH + Cyclohexanone ⇌ NAD + Hexalin  (cytosol)
   Genes: CP102272_1_874
   KEGG R02229; MetaNetX MNXR107392

5. Phenylethylalcohol:NAD+ oxidoreductase, EC 1.1.1.1
   NAD + 2-phenylethanol ⇌ H+ + NADH + alpha-Tolualdehyde  (cytosol)
   Genes: CP102272_1_1549 or CP102272_1_1612 or CP102272_1_1655 or CP102272_1_22 or CP102272_1_2218 or CP102272_1_3946 or CP102272_1_874
   KEGG R02611; MetaNetX MNXR95722

6. 4-Hydroxyphenylethanol:NAD+ oxidoreductase, EC 1.1.1.1
   NAD + Tyrosol ⇌ H+ + NADH + 4-Hydroxyphenylacetaldehyde  (cytosol)
   Genes: CP102272_1_1549 or CP102272_1_1612 or CP102272_1_1655 or CP102272_1_22 or CP102272_1_2218 or CP102272_1_3946 or CP102272_1_874
   KEGG R04304; MetaNetX MNXR108795

7. p-Cumic alcohol:NAD+ oxidoreductase, EC 1.1.1.90
   NAD + p-Cumic alcohol ⇌ H+ + NADH + Cuminaldehyde  (cytosol)
   Genes: CP102272_1_874
   KEGG R05232; MetaNetX MNXR109408

8. 4-Methylbenzyl alcohol:NAD+ oxidoreductase, EC 1.1.1.90
   NAD + 4-Tolylcarbinol ⇌ H+ + NADH + p-Tolualdehyde  (cytosol)
   Genes: CP102272_1_874
   KEGG R05282; MetaNetX MNXR95030

9. p-Methylbenzaldehyde:NADP+ oxidoreductase, EC 1.2.1.28
   H2O + NADP + p-Tolualdehyde ⇌ 2 H+ + NADPH + Toluate  (cytosol)
   KEGG R05289; MetaNetX MNXR109459

10. Benzyl alcohol dehydrogenase, EC 1.1.1.90
   NAD + 3-methylbenzylalcohol ⇌ H+ + NADH + m-Tolualdehyde  (cytosol)
   Genes: CP102272_1_874
   KEGG R05347; MetaNetX MNXR94914

11. rxn03935, EC 1.2.1.28
   H2O + NADP + m-Tolualdehyde ⇌ 2 H+ + NADPH + m-toluate  (cytosol)
   KEGG R05664; MetaNetX MNXR109746

12. Benzaldehyde dehydrogenase, EC 1.2.1.28
   H2O + NAD + m-Tolualdehyde ⇌ 2 H+ + NADH + m-toluate  (cytosol)
   MetaNetX MNXR94915

13. rxn03650, EC 1.1.1.90
   NAD + 2-Methylbenzyl alcohol ⇌ H+ + NADH + o-Tolualdehyde  (cytosol)
   Genes: CP102272_1_874
   KEGG R05348; MetaNetX MNXR109500

14. rxn03934, EC 1.2.1.28
   H2O + NADP + o-Tolualdehyde ⇌ 2 H+ + NADPH + o-Toluate  (cytosol)
   KEGG R05663; MetaNetX MNXR109745

15. 3-hydroxybenzaldehyde:NAD+ oxidoreductase, EC 1.2.1.64
   H2O + NAD + 3-Hydroxybenzaldehyde ⇌ 2 H+ + NADH + 3-Hydroxybenzoate  (cytosol)
   Genes: CP102272_1_873
   KEGG R07667; MetaNetX MNXR111262

Subsystem: 1,3-dimethylbenzene degradation to 3-methylbenzoate